A KEGG organism pathway
Organism: Coxiella burnetii Dugway 5J108-111 (Prokaryotes > Bacteria > other Gammaproteobacteria > Coxiella)
The steps and any description are KEGG's general ones. This genome's genes are matched to them by orthology.

Reaction sequence 1 (genes listed for only part of it)
1) L-Methionine => S-Adenosyl-L-methionine. Orthophosphate + Diphosphate + S-Adenosyl-L-methionine <=> ATP + L-Methionine + H2O (R00177, EC 2.5.1.6). Catalysed by S-adenosylmethionine synthetase: metK (CBUD_2131).
2) S-Adenosyl-L-methionine => S-Adenosyl-L-homocysteine. Reaction R04858. No gene is listed for this step.
3) S-Adenosyl-L-homocysteine => L-Homocysteine. S-Adenosyl-L-homocysteine + H2O <=> Adenosine + L-Homocysteine (R00192, EC 3.13.2.1). Catalysed by adenosylhomocysteinase: ahcY (CBUD_2132).
4) L-Serine + L-Homocysteine => L-Cystathionine. Reaction R01290. No gene is listed for this step.

Further reactions
- 5'-Methylthioadenosine => S-Methyl-5-thio-D-ribose 1-phosphate. 5'-Methylthioadenosine + Orthophosphate <=> Adenine + S-Methyl-5-thio-D-ribose 1-phosphate (R01402, EC 2.4.2.28). Catalysed by purine-nucleoside/S-methyl-5'-thioadenosine phosphorylase / adenosine deaminase: CBUD_0770.
- L-Aspartate => 4-Phospho-L-aspartate. ATP + L-Aspartate <=> ADP + 4-Phospho-L-aspartate (R00480, EC 2.7.2.4). Catalysed by aspartate kinase: lysC (CBUD_0991).
- 4-Phospho-L-aspartate => L-Aspartate 4-semialdehyde. L-Aspartate 4-semialdehyde + Orthophosphate + NADP+ <=> 4-Phospho-L-aspartate + NADPH + H+ (R02291, EC 1.2.1.11). Catalysed by aspartate-semialdehyde dehydrogenase: asd (CBUD_0940).
- L-Cystathionine => L-Homocysteine. L-Cystathionine + H2O <=> L-Homocysteine + Ammonia + Pyruvate (R01286, EC 4.4.1.13). Catalysed by cysteine-S-conjugate beta-lyase: CBUD_2126.
- L-Homocysteine => L-Methionine. 5-Methyltetrahydropteroyltri-L-glutamate + L-Homocysteine <=> Tetrahydropteroyltri-L-glutamate + L-Methionine (R04405, EC 2.1.1.14). Catalysed by 5-methyltetrahydropteroyltriglutamate--homocysteine methyltransferase: metE (CBUD_2144).
- O-Acetyl-L-serine + Hydrogen sulfide => L-Cysteine. O-Acetyl-L-serine + Hydrogen sulfide <=> L-Cysteine + Acetate (R00897, EC 2.5.1.47). Catalysed by cysteine synthase: CBUD_2125.
- 5'-Methylthioadenosine => 5'-S-Methyl-5'-thioinosine. 5'-Methylthioadenosine + H2O <=> 5'-S-Methyl-5'-thioinosine + Ammonia (R09660, EC 3.5.4.31). Catalysed by 5-methylthioadenosine/S-adenosylhomocysteine deaminase: CBUD_1541.
- S-Inosyl-L-homocysteine => S-Adenosyl-L-homocysteine. S-Adenosyl-L-homocysteine + H2O <=> S-Inosyl-L-homocysteine + Ammonia (R00193, EC 3.5.4.28). Catalysed by 5-methylthioadenosine/S-adenosylhomocysteine deaminase: CBUD_1541.
- 2-Oxobutanoate <=> (S)-2-Aminobutanoate. (S)-2-Aminobutanoate + 2-Oxoglutarate <=> 2-Oxobutanoate + L-Glutamate (R10991, EC 2.6.1.42). Catalysed by branched-chain amino acid aminotransferase: CBUD_1654.
- (S)-2-Aminobutanoate => gamma-L-Glutamyl-L-2-aminobutyrate. ATP + L-Glutamate + (S)-2-Aminobutanoate <=> ADP + Orthophosphate + gamma-L-Glutamyl-L-2-aminobutyrate (R10993, EC 6.3.2.2). Catalysed by glutamate---cysteine ligase: gshA (CBUD_0105).
- L-Cysteine <=> Pyruvate. L-Cysteine + H2O <=> Hydrogen sulfide + Pyruvate + Ammonia (R00782, EC 4.4.1.13). Catalysed by cysteine-S-conjugate beta-lyase: CBUD_2126.
- 3-Sulfino-L-alanine => 3-Sulfinylpyruvate. 3-Sulfino-L-alanine + 2-Oxoglutarate <=> 3-Sulfinylpyruvate + L-Glutamate (R02619, EC 2.6.1.1). Catalysed by aspartate aminotransferase: aspC (CBUD_1545).
- L-Cysteine <=> Mercaptopyruvate. L-Cysteine + 2-Oxoglutarate <=> Mercaptopyruvate + Glutamate (R00896, EC 2.6.1.1). Catalysed by aspartate aminotransferase: aspC.
- L-Cysteate <=> 3-Sulfopyruvate. L-Cysteate + 2-Oxoglutarate <=> 3-Sulfopyruvate + L-Glutamate (R02433, EC 2.6.1.1). Catalysed by aspartate aminotransferase: aspC.
- L-Cystine => Thiocysteine. L-Cystine + H2O <=> Pyruvate + Ammonia + Thiocysteine (R02408, EC 4.4.1.13). Catalysed by cysteine-S-conjugate beta-lyase: CBUD_2126.
- L-Serine => Dehydroalanine. L-Serine <=> Dehydroalanine + H2O (R00590, EC 4.3.1.17). Catalysed by L-serine dehydratase: sdaA (CBUD_1902).
- O-Phospho-L-serine <=> 3-Phosphonooxypyruvate. O-Phospho-L-serine + 2-Oxoglutarate <=> 3-Phosphonooxypyruvate + L-Glutamate (R04173, EC 2.6.1.52). Catalysed by phosphoserine aminotransferase: serC (CBUD_1538).
- 3-Phosphonooxypyruvate <=> 3-Phospho-D-glycerate. 3-Phospho-D-glycerate + NAD+ <=> 3-Phosphonooxypyruvate + NADH + H+ (R01513, EC 1.1.1.95). Catalysed by D-3-phosphoglycerate dehydrogenase / 2-oxoglutarate reductase: CBUD_0270.
- O-Phospho-L-serine => L-Cysteine. O-Phospho-L-serine + Hydrogen sulfide <=> L-Cysteine + Orthophosphate (R07274, EC 2.5.1.47). Catalysed by cysteine synthase: CBUD_2125.
- (2R)-3-Sulfolactate <=> 3-Sulfopyruvate. (2R)-3-Sulfolactate + NAD+ <=> 3-Sulfopyruvate + NADH + H+ (R07136, EC 1.1.1.37). Catalysed by malate dehydrogenase: mdh (CBUD_1325).

This pathway is Cysteine and methionine metabolism - Coxiella burnetii Dugway 5J108-111.
KEGG pathway cbd00270
Class: Metabolism > Amino acid metabolism

Cysteine and methionine are sulfur-containing amino acids. Cysteine is synthesized from serine through different pathways in different organism groups. In bacteria and plants, cysteine is converted from serine (via acetylserine) by transfer of hydrogen sulfide. In animals, methionine-derived homocysteine is used as sulfur source and its condensation product with serine (cystathionine) is converted to cysteine. Cysteine is metabolized to pyruvate in multiple routes. Methionine is an essential amino acid, which animals cannot synthesize. In bacteria and plants, methionine is synthesized from aspartate. S-Adenosylmethionine (SAM), synthesized from methionine and ATP, is a methyl group donor in many important transfer reactions including DNA methylation for regulation of gene expression. SAM may also be used to regenerate methionine in the methionine salvage pathway.
